A KEGG organism pathway
Organism: Nostoc sp. PCC 7107 (Prokaryotes > Bacteria > Cyanobacteriota > Nostoc)
Derived from the reference map by orthology, which does not show that the pathway is active here.

## Reactions
* D-Glucose 1-phosphate => dTDP-glucose. dTTP + D-Glucose 1-phosphate <=> Diphosphate + dTDP-glucose (R02328, EC 2.7.7.24). Catalysed by glucose-1-phosphate thymidylyltransferase: Nos7107_5010.
* dTDP-glucose => dTDP-4-oxo-6-deoxy-D-glucose. dTDP-glucose <=> dTDP-4-oxo-6-deoxy-D-glucose + H2O (R06513, EC 4.2.1.46). Catalysed by dTDP-glucose 4,6-dehydratase: Nos7107_5009.

## Compounds on the reference map, across all species
D-Glucose 1-phosphate; dTDP-glucose; dTDP-4-amino-4,6-dideoxy-D-glucose; Acarbose; dTDP-4-oxo-6-deoxy-D-glucose; Validamycin A; 2-epi-5-epi-Valiolone; 2-epi-5-epi-Valiolone 7-phosphate; 5-epi-Valiolone 7-phosphate; 5-epi-Valiolone; 2-Keto-5-epi-valiolone; Valienone; Valienone 7-phosphate; Salbostatin; Cetoniacytone A; Validoxylamine A; alpha-D-Sedoheptulopyranose 7-phosphate; Acarbose 7IV-phosphate; 5-epi-Valiolol 7-phosphate; 1-epi-Valienol 7-phosphate; 1,7-Diphospho-1-epi-valienol; NDP-1-epi-valienol 7-phosphate; dTDP-acarviose-7-phosphate; 1-epi-Valienol 1-phosphate; NDP-1-epi-valienol; Salbostatin 6'-phosphate; Validamine 7-phosphate; Validone 7-phosphate; Validoxylamine A 7'-phosphate; 2-Amino-5-epi-valiolone; 2-Aminovalienone; Cetoniacytone B; Validamycin B; Valienol 1-phosphate; GDP-valienol; Valienol 7-phosphate

The pathway described above: Acarbose and validamycin biosynthesis - Nostoc sp. PCC 7107
KEGG pathway nos00525
Class: Metabolism > Biosynthesis of other secondary metabolites

## Related pathways
* Pentose phosphate pathway; Amino sugar and nucleotide sugar metabolism
